iSynCJ816_notyet (hongzhonglu/AlphaGEM): Alternate Carbon Metabolism
Organism: an organism or community that the file does not name
23 reactions and 20 genes.
The model file names no subsystems; reactions are grouped by the subsystem or pathway that their identifiers have in BiGG, VMH, KEGG or MetaCyc, so a group may be only a fragment of its pathway.

reaction | equation | compartment | EC | gene rule | PMID
rhea_18657_c: Hydroxypyruvate reductase (NADPH) | H+ + Hydroxypyruvate + Nicotinamide adenine dinucleotide phosphate - reduced -> (R)-Glycerate + Nicotinamide adenine dinucleotide phosphate | cytosol | 1.1.1.79, 1.1.1.81 | SGL_RS08600 | -
rhea_18845_c: Tartronate semialdehyde reductase | 2-Hydroxy-3-oxopropanoate + H+ + Nicotinamide adenine dinucleotide - reduced <-> (R)-Glycerate + Nicotinamide adenine dinucleotide | cytosol | 1.1.1.60 | SGL_RS13640 | -
rhea_14089_c: Glycine transaminase | L-Glutamate + Glyoxylate -> 2-Oxoglutarate + Glycine | cytosol | 2.6.1.4, 2.6.1.44 | SGL_RS11200 | -
rhea_16125_c: Hexokinase (D-fructose:ATP) | ATP C10H12N5O13P3 + D-Fructose <-> ADP C10H12N5O10P2 + D-Fructose 6-phosphate + H+ | cytosol | 2.7.1.1, 2.7.1.4 | SGL_RS06955 | -
rhea_12356_c: Mannose-6-phosphate isomerase | D-Mannose 6-phosphate <-> D-Fructose 6-phosphate | cytosol | 5.3.1.8 | SGL_RS14110 | -
rhea_11140_c: Phosphomannomutase | D-Mannose 1-phosphate <-> D-Mannose 6-phosphate | cytosol | 5.4.2.8 | SGL_RS17400 or SGL_RS09775 | -
rhea_22168_c: UDPglucose 4-epimerase | UDPglucose <-> UDPgalactose | cytosol | 5.1.3.2 | galE | -
rhea_13989_c: UDPglucose--hexose-1-phosphate uridylyltransferase | Alpha-D-Galactose 1-phosphate + UDPglucose <-> D-Glucose 1-phosphate + UDPgalactose | cytosol | 2.7.7.12 | - | -
PGMT: Phosphoglucomutase | D-Glucose 1-phosphate <-> D-Glucose 6-phosphate | cytosol | 5.4.2.2, 5.4.2.8, 5.4.2.5 | pgm | -
rhea_14369_c: Phosphoglycolate phosphatase | 2-Phosphoglycolate + H2O -> Glycolate C2H3O3 + Phosphate | cytosol | 3.1.3.18 | SGL_RS06975 or SGL_RS18055 or SGL_RS04365 | -
rhea_30871_c: Deoxyribokinase | ATP C10H12N5O13P3 + Deoxyribose C5H10O4 -> 2-Deoxy-D-ribose 5-phosphate + ADP C10H12N5O10P2 + H+ | cytosol | 2.7.1.15 | - | -
rhea_12821_c: Deoxyribose-phosphate aldolase | 2-Deoxy-D-ribose 5-phosphate <-> Acetaldehyde + Glyceraldehyde 3-phosphate | cytosol | 4.1.2.4 | deoC | -
rhea_25294_c: Aldehyde dehydrogenase (acetaldehyde, NAD) | Acetaldehyde + H2O + Nicotinamide adenine dinucleotide <-> Acetate + 2 H+ + Nicotinamide adenine dinucleotide - reduced | cytosol | 1.2.1.3, 1.2.1.5 | SGL_RS15360 | -
rhea_13553_c: Galactokinase | ATP C10H12N5O13P3 + D-Galactose -> ADP C10H12N5O10P2 + Alpha-D-Galactose 1-phosphate + H+ | cytosol | 2.7.1.6 | - | -
rhea_27958_c: Cytidine hydrolase | Cytidine + H2O -> Cytosine + D-Ribose | cytosol | 3.2.2.3, 3.2.2.8 | - | -
RBK: Ribokinase | ATP C10H12N5O13P3 + D-Ribose -> ADP C10H12N5O10P2 + H+ + Alpha-D-Ribose 5-phosphate | cytosol | 2.7.1.15 | - | -
PPM: Phosphopentomutase | Alpha-D-Ribose 1-phosphate <-> Alpha-D-Ribose 5-phosphate | cytosol | 5.4.2.7, 5.4.2.2 | SGL_RS07655 | -
rhea_30027_c: Alcohol dehydrogenase (glycerol) | D-Glyceraldehyde + H+ + Nicotinamide adenine dinucleotide - reduced <-> Glycerol + Nicotinamide adenine dinucleotide | cytosol | 1.1.1.72, 1.1.1.21 | SGL_RS04900 | -
rhea_21644_c: Glycerol kinase | ATP C10H12N5O13P3 + Glycerol -> ADP C10H12N5O10P2 + Glycerol 3-phosphate + H+ | cytosol | 2.7.1.30 | glpK | -
rhea_13769_c: Glycerol dehydrogenase | Glycerol + Nicotinamide adenine dinucleotide <-> Dihydroxyacetone + H+ + Nicotinamide adenine dinucleotide - reduced | cytosol | 1.1.1.6 | SGL_RS11025 | -
rhea_17905_c: Hydroxypyruvate reductase (NADH) | H+ + Hydroxypyruvate + Nicotinamide adenine dinucleotide - reduced -> (R)-Glycerate + Nicotinamide adenine dinucleotide | cytosol | 1.1.1.26, 1.1.1.29, 1.1.1.81 | SGL_RS08600 or SGL_RS17385 | -
rhea_12420_c: Phosphofructokinase | ATP C10H12N5O13P3 + D-Tagatose 6-phosphate -> ADP C10H12N5O10P2 + H+ + D-Tagatose 1,6-biphosphate | cytosol | 2.7.1.11, 2.7.1.144, 2.7.1.56 | SGL_RS03255 | -
rhea_15933_c: Lacaldehyde reductase (S-propane-1,2-diol forming) | H+ + L-Lactaldehyde + Nicotinamide adenine dinucleotide - reduced <-> (S)-Propane-1,2-diol + Nicotinamide adenine dinucleotide | cytosol | 1.1.1.77 | SGL_RS15360 | -